Valine, leucine and isoleucine degradation in Leptotrichia hofstadii
Subsystem of 157688.7 (emmamglass/ProbioticsAndWomensHealth), a genome-scale metabolic model of Leptotrichia hofstadii. It holds 8 reactions and 3 genes.
The model file names no subsystems; reactions are grouped by the subsystem or pathway that their identifiers have in BiGG, VMH, KEGG or MetaCyc, so a group may be only a fragment of its pathway.
Identifiers like shg:Sph21_0824 are KEGG genes, often of other species, which seem to stand in for this genome's matching genes.

reaction | equation | compartment | EC | gene rule | PMID
Isovaleryl-Coa Dehydrogenase | Isovaleryl-CoA + FAD ⇌ Dimethylacryloyl-CoA + FADH2 | cytosol | 1.3.8.4, 1.3.99.10, 1.3.99.3 | shg:Sph21_0824 | -
Valine Transaminase | L-Valine + 2-Oxoglutarate ⇌ L-Glutamate + 3-Methyl-2-oxobutanoate | cytosol | 2.6.1.42, 2.6.1.6 | lhf:JCM16775_0331 | -
Isoleucine Transaminase | L-Isoleucine + 2-Oxoglutarate ⇌ L-Glutamate + 3MOP | cytosol | 2.6.1.42 | lhf:JCM16775_0331 | -
BRANCHED-CHAINAMINOTRANSFERLEU-RXN | L-Leucine + 2-Oxoglutarate ⇌ L-Glutamate + 4MOP | cytosol | 2.6.1.42, 2.6.1.6, 2.6.1.67 | lhf:JCM16775_0331 | -
3-methyl-2-oxobutanoate dehydrogenase, 4-Methyl-2-oxopentanoate transforming | 4MOP + TPP + H+ ⇌ 3-Methyl-1-hydroxybutyl-TPP + CO2 | cytosol | 1.2.4.4 | vbl:L21SP4_02476 | -
3-methyl-2-oxobutanoate dehydrogenase, 3-Methyl-2-oxopentanoate transforming | TPP + H+ + 3MOP ⇌ 2-Methyl-1-hydroxybutyl-TPP + CO2 | cytosol | 1.2.4.4 | vbl:L21SP4_02476 | -
3-methyl-2-oxobutanoate dehydrogenase | TPP + H+ + 3-Methyl-2-oxobutanoate ⇌ CO2 + 2-Methyl-1-hydroxypropyl-TPP | cytosol | 1.2.4.4 | vbl:L21SP4_02476 | -
3-methyl-2-oxobutanoate dehydrogenase, 2-Methyl-1-hydroxypropyl-ThPP transforming | 2-Methyl-1-hydroxypropyl-TPP + Lipoamide ⇌ TPP + S-(2-Methylpropionyl)-dihydrolipoamide | cytosol | 1.2.4.4 | vbl:L21SP4_02476 | -

Genes: shg:Sph21_0824, vbl:L21SP4_02476, lhf:JCM16775_0331